Propanoate metabolism - Salmonella enterica subsp. enterica serovar Tennessee
KEGG pathway senc00640
Organism: Salmonella enterica subsp. enterica serovar Tennessee (Prokaryotes > Bacteria > Enterobacteria > Salmonella)
The steps and any description are KEGG's general ones. This genome's genes are matched to them by orthology.
Class: Metabolism > Carbohydrate metabolism

Reactions
Propenoyl-CoA <=> 3-Hydroxypropionyl-CoA. 3-Hydroxypropionyl-CoA <=> Propenoyl-CoA + H2O (R03045, EC 4.2.1.17). Catalysed by 3-hydroxyacyl-CoA dehydrogenase / enoyl-CoA hydratase / 3-hydroxybutyryl-CoA epimerase: fadJ (SEET0819_19040); 3-hydroxyacyl-CoA dehydrogenase / enoyl-CoA hydratase / 3-hydroxybutyryl-CoA epimerase / enoyl-CoA isomerase: fadB (SEET0819_03750).
3-Oxopropanoate => Acetyl-CoA. 3-Oxopropanoate + CoA + NAD+ <=> Acetyl-CoA + CO2 + NADH + H+ (R00705, EC 1.2.1.18, 1.2.1.27). Catalysed by malonate-semialdehyde dehydrogenase (acetylating) / methylmalonate-semialdehyde dehydrogenase: SEET0819_05985.
3-Oxopropanoate => Acetyl-CoA. 3-Oxopropanoate + CoA + NADP+ <=> Acetyl-CoA + CO2 + NADPH + H+ (R00706, EC 1.2.1.18). Catalysed by malonate-semialdehyde dehydrogenase (acetylating) / methylmalonate-semialdehyde dehydrogenase: SEET0819_05985.
Oxaloacetate + Propanoyl-CoA <=> 2-Methylcitrate. 2-Methylcitrate + CoA <=> Propanoyl-CoA + Oxaloacetate + H2O (R00931, EC 2.3.3.5). Catalysed by 2-methylcitrate synthase: SEET0819_08800.
2-Methylcitrate => (Z)-But-2-ene-1,2,3-tricarboxylate. 2-Methylcitrate <=> (Z)-But-2-ene-1,2,3-tricarboxylate + H2O (R04424, EC 4.2.1.79). Catalysed by 2-methylcitrate dehydratase: prpD (SEET0819_08805).
(Z)-But-2-ene-1,2,3-tricarboxylate <=> (2S,3R)-3-Hydroxybutane-1,2,3-tricarboxylate. (2S,3R)-3-Hydroxybutane-1,2,3-tricarboxylate <=> (Z)-But-2-ene-1,2,3-tricarboxylate + H2O (R04425, EC 4.2.1.99). Catalysed by aconitate hydratase 2 / 2-methylisocitrate dehydratase: SEET0819_07680; aconitate hydratase A / 2-methylisocitrate dehydratase: SEET0819_15295.
(2S,3R)-3-Hydroxybutane-1,2,3-tricarboxylate <=> Succinate. (2S,3R)-3-Hydroxybutane-1,2,3-tricarboxylate <=> Pyruvate + Succinate (R00409, EC 4.1.3.30). Catalysed by isocitrate/methylisocitrate lyase: SEET0819_04715; methylisocitrate lyase: prpB (SEET0819_08795).
Propanoyl-CoA <=> Propionyladenylate. Propionyladenylate + CoA <=> AMP + Propanoyl-CoA (R00926, EC 6.2.1.1, 6.2.1.17). Catalysed by acetyl-CoA synthetase: SEET0819_05195; propionyl-CoA synthetase: prpE (SEET0819_08810).
Propionyladenylate <=> Propanoate. ATP + Propanoate <=> Diphosphate + Propionyladenylate (R01354, EC 6.2.1.1, 6.2.1.17). Catalysed by acetyl-CoA synthetase: SEET0819_05195; propionyl-CoA synthetase: prpE.
Propanoyl phosphate <=> Propanoyl-CoA. Propanoyl-CoA + Orthophosphate <=> Propanoyl phosphate + CoA (R00921, EC 2.3.1.222, 2.3.1.8). Catalysed by phosphate acetyltransferase: SEET0819_18780; phosphate propanoyltransferase: SEET0819_17380.
2-Oxobutanoate <=> Propanoyl-CoA. 2-Oxobutanoate + CoA <=> Propanoyl-CoA + Formate (R06987, EC 2.3.1.54). Catalysed by formate C-acetyltransferase: SEET0819_11775, SEET0819_23215.
Enzyme N6-(dihydrolipoyl)lysine => Enzyme N6-(lipoyl)lysine. Enzyme N6-(dihydrolipoyl)lysine + NAD+ <=> Enzyme N6-(lipoyl)lysine + NADH + H+ (R07618, EC 1.8.1.4). Catalysed by dihydrolipoyl dehydrogenase: SEET0819_07655.
Propanoate <=> Propanoyl phosphate. ATP + Propanoate <=> ADP + Propanoyl phosphate (R01353, EC 2.7.2.1, 2.7.2.15). Catalysed by acetate kinase: SEET0819_18775; propionate kinase: SEET0819_23220; propionate kinase: SEET0819_17430.
Propenoyl-CoA => Propanoyl-CoA. Propanoyl-CoA + NADP+ <=> Propenoyl-CoA + NADPH + H+ (R00919, EC 1.3.1.-). Catalysed by acrylyl-CoA reductase (NADPH): SEET0819_00485.
beta-Alanine <=> 3-Oxopropanoate. beta-Alanine + 2-Oxoglutarate <=> 3-Oxopropanoate + L-Glutamate (R00908, EC 2.6.1.19). Catalysed by 4-aminobutyrate aminotransferase / (S)-3-amino-2-methylpropionate transaminase / 5-aminovalerate transaminase: SEET0819_20770.
Acetyl-CoA => Malonyl-CoA. ATP + Acetyl-CoA + HCO3- <=> ADP + Orthophosphate + Malonyl-CoA (R00742, EC 6.4.1.2). Catalysed by acetyl-CoA carboxylase, biotin carboxylase subunit: SEET0819_00505; acetyl-CoA carboxylase carboxyl transferase subunit alpha: SEET0819_08090; acetyl-CoA carboxylase carboxyl transferase subunit beta: SEET0819_18930; acetyl-CoA carboxylase biotin carboxyl carrier protein: SEET0819_00500.
(S)-Methylmalonate semialdehyde => Propanoyl-CoA. (S)-Methylmalonate semialdehyde + CoA + NAD+ <=> Propanoyl-CoA + CO2 + NADH + H+ (R00935, EC 1.2.1.27). Catalysed by malonate-semialdehyde dehydrogenase (acetylating) / methylmalonate-semialdehyde dehydrogenase: SEET0819_05985.
Succinate <=> Succinyl-CoA. ATP + Succinate + CoA <=> ADP + Orthophosphate + Succinyl-CoA (R00405, EC 6.2.1.5). Catalysed by succinyl-CoA synthetase alpha subunit: SEET0819_10605; succinyl-CoA synthetase beta subunit: sucC (SEET0819_10600).
Glycerone phosphate => Methylglyoxal. Glycerone phosphate <=> Methylglyoxal + Orthophosphate (R01016, EC 4.2.3.3). Catalysed by methylglyoxal synthase: mgsA (SEET0819_12035).
Methylglyoxal => Hydroxyacetone. Methylglyoxal + NADPH + H+ <=> Hydroxyacetone + NADP+ (R02528, EC 1.1.1.-). Catalysed by NADP-dependent alcohol dehydrogenase: SEET0819_22825.
Hydroxyacetone => Propane-1,2-diol. Propane-1,2-diol + NAD+ <=> Hydroxyacetone + NADH + H+ (R10717, EC 1.1.1.6). Catalysed by glycerol dehydrogenase: gldA (SEET0819_01235), gldA (SEET0819_04390).
Propane-1,2-diol <=> (S)-Lactaldehyde. Propane-1,2-diol + NAD+ <=> (S)-Lactaldehyde + NADH + H+ (R02257, EC 1.1.1.77). Catalysed by lactaldehyde reductase: SEET0819_21730.
(S)-Lactaldehyde <=> Methylglyoxal. (S)-Lactaldehyde + NAD+ <=> Methylglyoxal + NADH + H+ (R10715, EC 1.1.1.6). Catalysed by glycerol dehydrogenase: gldA.
Propane-1,2-diol => Propanal. Propane-1,2-diol <=> Propanal + H2O (R02376, EC 4.2.1.28). Catalysed by propanediol dehydratase large subunit: pduC (SEET0819_17345); propanediol dehydratase medium subunit: pduD (SEET0819_17350); propanediol dehydratase small subunit: pduE (SEET0819_17355).
Propanal => Propane-1-ol. Propane-1-ol + NAD+ <=> Propanal + NADH + H+ (R02377, EC 1.1.1.202). Catalysed by 1-propanol dehydrogenase: SEET0819_17405.
Propanal => Propanoyl-CoA. Propanal + NAD+ + CoA <=> Propanoyl-CoA + NADH + H+ (R09097, EC 1.2.1.87). Catalysed by propionaldehyde dehydrogenase: SEET0819_17400.

Modules complete in this genome
Methylcitrate cycle (M00982)
